One subsystem of AGORA2 Bacillus cereus BDRD ST26, a genome-scale metabolic model of Bacillus cereus BDRD ST26, version 2.01: 3 reactions and 4 genes.

1. CMP-N-acetylneuraminate:alpha-N-acetylneuraminyl-2,3-beta-D-galactoside alpha-2,8-N-acetylneuraminyltransferase
   CMP-N-acetyl-beta-neuraminate(2-) + alpha-N-acetylneuraminosyl-(2->3)-beta-D-galactosyl-(1->4)-beta-D-glucosylceramide(1-) <=> CMP + GD3 + H+  (cytosol)
   Genes: BCERE0013_RS20430

2. CMP-N-acetylneuraminate:alpha-N-acetylneuraminyl-2,3-beta-D-galactoside alpha-2,8-N-acetylneuraminyltransferase
   alpha-N-Acetylneuraminyl-2,3-beta-D-galactosyl-R + CMP-N-acetyl-beta-neuraminate(2-) <=> alpha-N-Acetylneuraminyl-2,8-alpha-N-acetylneuraminyl-2,3-beta-D- galactosyl-R + CMP + H+  (cytosol)
   Genes: BCERE0013_RS20430

3. D-Galactosyl-N-acetyl-D-galactosaminyl-(N-acetylneuraminyl)-D- galactosyl-D-glucosylceramide galactohydrolase
   ganglioside GM1 + H2O <=> N-Acetyl-D-galactosaminyl-1,4-beta-N-acetylneuraminyl-2,3-alpha-D- galactosyl-1,4-beta-D-glucosylceramide + D-Galactose  (cytosol)
   Genes: BCERE0013_RS29360 or BCERE0013_RS01420 or BCERE0013_RS12085

Subsystem: N-glycan degradation